One subsystem of Gut microbiome atlas model msp_0134, a genome-scale metabolic model of Megamonas funiformis == rupellensis (metagenomic species pangenome msp_0134): 16 reactions.
The model file names no subsystems; reactions are grouped by the subsystem or pathway that their identifiers have in BiGG, VMH, KEGG or MetaCyc, so a group may be only a fragment of its pathway.

reaction | equation | compartment | EC | gene rule | PMID
ATP:glycerone phosphotransferase | ATP + Glycerone -> ADP + Glycerone-phosphate | cytosol | 2.7.1.29 | - | -
Glycerol:NAD+ oxidoreductase | NADH + H+ + Glycerone -> NAD + Glycerol | cytosol | 1.1.1.6 | - | -
ATP:glycerol 3-phosphotransferase | ATP + Glycerol -> ADP + Glycerol-3-phosphate | cytosol | 2.7.1.30 | - | -
acyl-CoA:sn-glycerol-3-phosphate 1-O-acyltransferase | Glycerol-3-phosphate + Acyl-CoA -> CoA + 1-Acyl-sn-glycerol 3-phosphate | cytosol | 2.3.1.15 | - | -
1-acylglycerol-3-phosphate O-acyltransferase | 1-Acyl-sn-glycerol 3-phosphate + Acyl-CoA -> CoA + 1,2-diacyl-sn-glycerol 3-phosphate | cytosol | 2.3.1.51 | - | -
Glycerol:NAD+ oxidoreductase | NADH + H+ + D-Glyceraldehyde -> NAD + Glycerol | cytosol | 1.1.1.1, 1.1.1.2, 1.1.1.21, 1.1.1.72 | - | -
Glycerol:NADP+ 2-oxidoreductase | NADPH + H+ + Glycerone -> NADP + Glycerol | cytosol | 1.1.1.156 | - | -
Glycerol:NADP+ oxidoreductase | NADPH + H+ + D-Glyceraldehyde -> NADP + Glycerol | cytosol | 1.1.1.1, 1.1.1.2, 1.1.1.21, 1.1.1.72 | - | -
propane-1,3-diol:NAD+ 1-oxidoreductase | NADH + H+ + 3-Hydroxypropanal -> NAD + 1,3-Propanediol | cytosol | 1.1.1.202 | - | -
Digalactosyl-diacylglycerol galactohydrolase | H2O + DGDG -> Galactose + MGDG | cytosol | 3.2.1.22 | - | -
Glycerol-ester acylhydrolase | H2O + Glyceride -> Carboxylic acid + H+ + Glycerol | cytosol | 3.1.1.23, 3.1.1.79 | - | -
ATP:1,2-diacylglycerol 3-phosphotransferase | ATP + 1,2-Diacyl-sn-glycerol -> ADP + 1,2-diacyl-sn-glycerol 3-phosphate | cytosol | 2.7.1.107 | - | -
1,2-Diacyl-sn-glycerol acylhydrolase | H2O + 1,2-Diacyl-sn-glycerol -> Carboxylic acid + H+ + Glyceride | cytosol | 3.1.1.3, 3.1.1.79 | - | -
UDPglucose:1,2-diacylglycerol 3-D-glucosyltransferase | UDP-glucose + 1,2-Diacyl-sn-glycerol <-> UDP + Glcbeta1->3acyl2Gro | cytosol | 2.4.1.157 | - | -
Diglucosyl diacylglycerol synthase | UDP-glucose + Glcbeta1->3acyl2Gro <-> UDP + Diglucosyl-diacylglycerol | cytosol | 2.4.1.- | - | -
Phosphatidylglycerol:membrane-derived-oligosaccharide-D-glucose | Phosphatidylglycerol + Diglucosyl-diacylglycerol <-> 1,2-Diacyl-sn-glycerol + Glycerophosphoglycoglycerolipid | cytosol | 2.7.8.20 | - | -

Subsystem: Glycerolipid metabolism